Organism: Salmonella enterica subsp. enterica serovar Gallinarum str. 287/91
Category: Metabolite Pathway / Metabolic
Propagated by homology from SMP0002055

Summary
This pathway demonstrate the biosynthesis of thiazole moiety in E.coli K-12 strain and Salmonella enterica serovar Typhimurium. L-Tyrosine is generated from tyrosine biosynthesis. With S-Adenosylmethionine and NADPH, L-Tyrosine can be catalyzed into four different small molecules: 4-methylcatechol, dehydroglycine, 5'-deoxyadenosine and L-methionine as well as NADP by dehydroglycine synthase (encoded by thiH gene). Meanwhile, 1-deoxyxylulose-5-phosphate synthase (encoded by dxs gene) catalyzes pyruvic acid and D-Glyceraldehyde 3-phosphate into 1-Deoxy-D-xylulose 5-phosphate. The final reaction of the pathway is facilitated by thiazole synthase (encoded by thiG and thiH), which require a thiocarboxy-[ThiS-Protein], 1-deoxy-D-xylulose 5-phosphate and 2-iminoacetate to form 2-((2R,5Z)-2-Carboxy-4-methylthiazol-5(2H)-ylidene)ethyl phosphate for Thiamin Diphosphate Biosynthesis, as well as a ThiS sulfur-carrier protein and water.

Pathway: Thiazole Biosynthesis I (SMP0470265)